Lipoic acid metabolism - Yersinia pestis Harbin 35 (biovar Medievalis)
KEGG pathway yph00785
Organism: Yersinia pestis Harbin 35 (biovar Medievalis) (Prokaryotes > Bacteria > Enterobacteria > Yersinia)
The steps and any description are KEGG's general ones. This genome's genes are matched to them by orthology.
Class: Metabolism > Metabolism of cofactors and vitamins

Pyruvate oxidation, pyruvate => acetyl-CoA (module M00307, complete in this genome)
1. Pyruvate + Thiamin diphosphate => 2-(alpha-Hydroxyethyl)thiamine diphosphate. Pyruvate + Thiamin diphosphate <=> 2-(alpha-Hydroxyethyl)thiamine diphosphate + CO2 (R00014, EC 1.2.4.1). Catalysed by pyruvate dehydrogenase E1 component: aceE (YPC_3755).
2. 2-(alpha-Hydroxyethyl)thiamine diphosphate + Enzyme N6-(lipoyl)lysine <=> [Dihydrolipoyllysine-residue acetyltransferase] S-acetyldihydrolipoyllysine + Thiamin diphosphate (R03270, EC 1.2.4.1). Catalysed by pyruvate dehydrogenase E1 component: aceE.
3. [Dihydrolipoyllysine-residue acetyltransferase] S-acetyldihydrolipoyllysine => Acetyl-CoA + Enzyme N6-(dihydrolipoyl)lysine. Acetyl-CoA + Enzyme N6-(dihydrolipoyl)lysine <=> CoA + [Dihydrolipoyllysine-residue acetyltransferase] S-acetyldihydrolipoyllysine (R02569, EC 2.3.1.12). Catalysed by pyruvate dehydrogenase E2 component (dihydrolipoyllysine-residue acetyltransferase): aceF (YPC_3754).
  Alternative to steps 1-3: Pyruvate => Acetyl-CoA. Pyruvate + CoA + NAD+ <=> Acetyl-CoA + CO2 + NADH + H+ (R00209, EC 1.2.1.104). Catalysed by pyruvate dehydrogenase E1 component: aceE; dihydrolipoyl dehydrogenase: YPC_0298, lpd (YPC_3752); pyruvate dehydrogenase E2 component (dihydrolipoyllysine-residue acetyltransferase): aceF. Alternatively: 2 Reduced ferredoxin + Acetyl-CoA + CO2 + 2 H+ <=> 2 Oxidized ferredoxin + Pyruvate + CoA (R01196, EC 1.2.7.1). Catalysed by pyruvate-ferredoxin/flavodoxin oxidoreductase: nifJ (YPC_1963). Alternatively: Pyruvate + CoA + Oxidized flavodoxin <=> Acetyl-CoA + CO2 + Reduced flavodoxin (R10866, EC 1.2.8.1). Catalysed by pyruvate-ferredoxin/flavodoxin oxidoreductase: nifJ.
4. Enzyme N6-(dihydrolipoyl)lysine <=> Enzyme N6-(lipoyl)lysine. Enzyme N6-(dihydrolipoyl)lysine + NAD+ <=> Enzyme N6-(lipoyl)lysine + NADH + H+ (R07618, EC 1.8.1.4). Catalysed by dihydrolipoyl dehydrogenase: YPC_0298, lpd.

Lipoic acid biosynthesis, plants and bacteria, octanoyl-ACP => dihydrolipoyl-E2/H (module M00881, complete in this genome)
1. Octanoyl-[acp] => [Lipoyl-carrier protein E2]-N6-octanoyl-L-lysine. Octanoyl-[acp] + Lipoyl-carrier protein E2 <=> [Lipoyl-carrier protein E2]-N6-octanoyl-L-lysine + Acyl-carrier protein (R12427, EC 2.3.1.181). Catalysed by lipoyl(octanoyl) transferase: lipB (YPC_3276).
2. [Lipoyl-carrier protein E2]-N6-octanoyl-L-lysine => Enzyme N6-(dihydrolipoyl)lysine. [Lipoyl-carrier protein E2]-N6-octanoyl-L-lysine + [Fe-S] cluster scaffold protein carrying a [4Fe-4S]2+ cluster + 2 S-Adenosyl-L-methionine + 2 Reduced [2Fe-2S] ferredoxin + 8 H+ <=> Enzyme N6-(dihydrolipoyl)lysine + [Fe-S] cluster scaffold protein + 2 Hydrogen sulfide + 4 Fe2+ + 2 L-Methionine + 2 5'-Deoxyadenosine + 2 Oxidized [2Fe-2S] ferredoxin (R12423, EC 2.8.1.8). Catalysed by lipoyl synthase: lipA (YPC_3277).
3. From the substrate of step 1: Octanoyl-[acp] => [Glycine cleavage system H]-N6-octanoyl-L-lysine. Octanoyl-[acp] + Glycine cleavage system H <=> [Glycine cleavage system H]-N6-octanoyl-L-lysine + Acyl-carrier protein (R12428, EC 2.3.1.181). Catalysed by lipoyl(octanoyl) transferase: lipB.
4. [Glycine cleavage system H]-N6-octanoyl-L-lysine => Dihydrolipoylprotein. [Glycine cleavage system H]-N6-octanoyl-L-lysine + [Fe-S] cluster scaffold protein carrying a [4Fe-4S]2+ cluster + 2 S-Adenosyl-L-methionine + 2 Reduced [2Fe-2S] ferredoxin + 8 H+ <=> Dihydrolipoylprotein + [Fe-S] cluster scaffold protein + 2 Hydrogen sulfide + 4 Fe2+ + 2 L-Methionine + 2 5'-Deoxyadenosine + 2 Oxidized [2Fe-2S] ferredoxin (R12424, EC 2.8.1.8). Catalysed by lipoyl synthase: lipA.

Glycine cleavage system (module M00621, complete in this genome)
1. Glycine + Lipoylprotein <=> [Protein]-S8-aminomethyldihydrolipoyllysine + CO2 (R03425, EC 1.4.4.2). Catalysed by glycine cleavage system P protein (glycine dehydrogenase): gcvP (YPC_0900).
2. [Protein]-S8-aminomethyldihydrolipoyllysine + Tetrahydrofolate <=> Dihydrolipoylprotein + 5,10-Methylenetetrahydrofolate + Ammonia (R04125, EC 2.1.2.10). Catalysed by glycine cleavage system T protein (aminomethyltransferase): gcvT (YPC_0898).
3. Dihydrolipoylprotein <=> Lipoylprotein. Dihydrolipoylprotein + NAD+ <=> Lipoylprotein + NADH + H+ (R03815, EC 1.8.1.4). Catalysed by dihydrolipoyl dehydrogenase: YPC_0298, lpd.
4. From the substrate of step 2: Glycine + Tetrahydrofolate => Ammonia + 5,10-Methylenetetrahydrofolate. Glycine + Tetrahydrofolate + NAD+ <=> 5,10-Methylenetetrahydrofolate + Ammonia + CO2 + NADH + H+ (R01221, EC 1.4.1.27). Catalysed by glycine cleavage system P protein (glycine dehydrogenase): gcvP; dihydrolipoyl dehydrogenase: YPC_0298, lpd; glycine cleavage system T protein (aminomethyltransferase): gcvT; glycine cleavage system H protein: gcvH (YPC_0899).

Further reactions
  2-Oxoglutarate + Thiamin diphosphate => 3-Carboxy-1-hydroxypropyl-ThPP. 2-Oxoglutarate + Thiamin diphosphate <=> 3-Carboxy-1-hydroxypropyl-ThPP + CO2 (R00621, EC 1.2.4.2). Catalysed by 2-oxoglutarate dehydrogenase E1 component: sucA (YPC_1166).
  3-Carboxy-1-hydroxypropyl-ThPP + Enzyme N6-(lipoyl)lysine <=> [Dihydrolipoyllysine-residue succinyltransferase] S-succinyldihydrolipoyllysine + Thiamin diphosphate (R03316, EC 1.2.4.2). Catalysed by 2-oxoglutarate dehydrogenase E1 component: sucA.
  [Dihydrolipoyllysine-residue succinyltransferase] S-glutaryldihydrolipoyllysine => Enzyme N6-(dihydrolipoyl)lysine + Glutaryl-CoA. Glutaryl-CoA + Enzyme N6-(dihydrolipoyl)lysine <=> CoA + [Dihydrolipoyllysine-residue succinyltransferase] S-glutaryldihydrolipoyllysine (R02571, EC 2.3.1.61). Catalysed by 2-oxoglutarate dehydrogenase E2 component (dihydrolipoamide succinyltransferase): sucB (YPC_1167).
  [Dihydrolipoyllysine-residue succinyltransferase] S-succinyldihydrolipoyllysine => Succinyl-CoA + Enzyme N6-(dihydrolipoyl)lysine. Succinyl-CoA + Enzyme N6-(dihydrolipoyl)lysine <=> CoA + [Dihydrolipoyllysine-residue succinyltransferase] S-succinyldihydrolipoyllysine (R02570, EC 2.3.1.61). Catalysed by 2-oxoglutarate dehydrogenase E2 component (dihydrolipoamide succinyltransferase): sucB.
  (R)-Lipoate => Lipoyl-AMP. ATP + (R)-Lipoate <=> Diphosphate + Lipoyl-AMP (R07770, EC 6.3.1.20). Catalysed by lipoate---protein ligase: lplA (YPC_2048).
  Octanoic acid => [Lipoyl-carrier protein E2]-N6-octanoyl-L-lysine. ATP + Octanoic acid + Lipoyl-carrier protein E2 <=> [Lipoyl-carrier protein E2]-N6-octanoyl-L-lysine + AMP + Diphosphate (R12429, EC 6.3.1.20). Catalysed by lipoate---protein ligase: lplA.
  (R)-Lipoate => Lipoylprotein. ATP + (R)-Lipoate + Glycine cleavage system H <=> Lipoylprotein + AMP + Diphosphate (R12433, EC 6.3.1.20). Catalysed by lipoate---protein ligase: lplA.
  Dihydrolipoate => Dihydrolipoyl-AMP. ATP + Dihydrolipoate <=> Dihydrolipoyl-AMP + Diphosphate (R12434). Catalysed by lipoate---protein ligase: lplA.
  (R)-Lipoate => Enzyme N6-(lipoyl)lysine. ATP + (R)-Lipoate + Lipoyl-carrier protein E2 <=> Enzyme N6-(lipoyl)lysine + AMP + Diphosphate (R12449, EC 6.3.1.20). Catalysed by lipoate---protein ligase: lplA.

Modules complete in this genome
  Glycine cleavage system (M00621)
  Pyruvate oxidation, pyruvate => acetyl-CoA (M00307)
  Lipoic acid biosynthesis, plants and bacteria, octanoyl-ACP => dihydrolipoyl-E2/H (M00881)
